A KEGG organism pathway
Organism: Sphingopyxis sp. YF1 (Prokaryotes > Bacteria > Alphaproteobacteria > Sphingopyxis)
Genes are placed on KEGG's reference pathway by orthology. The organism may not use every step.

Reactions
  Phosphatidylcholine => Choline phosphate + 1,2-Diacyl-sn-glycerol. Phosphatidylcholine + H2O <=> 1,2-Diacyl-sn-glycerol + Choline phosphate (R01312, EC 3.1.4.3). Catalysed by phospholipase C: EAO27_12760.
  Phosphatidylcholine => 1-Acyl-sn-glycero-3-phosphocholine. Phosphatidylcholine + H2O <=> 1-Acyl-sn-glycero-3-phosphocholine + Fatty acid (R01315, EC 3.1.1.4). Catalysed by TAG lipase / steryl ester hydrolase / phospholipase A2 / LPA acyltransferase: EAO27_02860.
  sn-Glycerol 3-phosphate <=> Glycerone phosphate. sn-Glycerol 3-phosphate + NAD+ <=> Glycerone phosphate + NADH + H+ (R00842, EC 1.1.1.94). Catalysed by glycerol-3-phosphate dehydrogenase (NAD(P)+): EAO27_02875, EAO27_18105.
  1-Acyl-sn-glycerol 3-phosphate => Phosphatidate. Phosphatidate + CoA <=> 1-Acyl-sn-glycerol 3-phosphate + Acyl-CoA (R02241, EC 2.3.1.51). Catalysed by 1-acyl-sn-glycerol-3-phosphate acyltransferase: EAO27_18845; TAG lipase / steryl ester hydrolase / phospholipase A2 / LPA acyltransferase: EAO27_02860.
  sn-Glycerol 3-phosphate <=> Glycerone phosphate. sn-Glycerol 3-phosphate + NADP+ <=> Glycerone phosphate + NADPH + H+ (R00844, EC 1.1.1.94). Catalysed by glycerol-3-phosphate dehydrogenase (NAD(P)+): EAO27_02875, EAO27_18105.
  sn-Glycerol 3-phosphate <=> Glycerone phosphate. sn-Glycerol 3-phosphate + FAD <=> Glycerone phosphate + FADH2 (R00848, EC 1.1.5.3). Catalysed by glycerol-3-phosphate dehydrogenase: EAO27_02740.
  sn-Glycerol 3-phosphate => 1-Acyl-sn-glycerol 3-phosphate. sn-Glycerol 3-phosphate + Acyl-CoA <=> 1-Acyl-sn-glycerol 3-phosphate + CoA (R00851, EC 2.3.1.15). Catalysed by glycerol-3-phosphate O-acyltransferase: EAO27_02850.
  sn-Glycerol 3-phosphate => 1-Acyl-sn-glycerol 3-phosphate. Acyl phosphate + sn-Glycerol 3-phosphate <=> 1-Acyl-sn-glycerol 3-phosphate + Orthophosphate (R12241, EC 2.3.1.275). Catalysed by acyl phosphate:glycerol-3-phosphate acyltransferase: plsY (EAO27_05680).
  Phosphatidylethanolamine => Ethanolamine phosphate + 1,2-Diacyl-sn-glycerol. Phosphatidylethanolamine + H2O <=> 1,2-Diacyl-sn-glycerol + Ethanolamine phosphate (R02052, EC 3.1.4.3). Catalysed by phospholipase C: EAO27_12760.
  Phosphatidylethanolamine => 1-Acyl-sn-glycero-3-phosphoethanolamine. Phosphatidylethanolamine + H2O <=> 1-Acyl-sn-glycero-3-phosphoethanolamine + Fatty acid (R02053, EC 3.1.1.4). Catalysed by TAG lipase / steryl ester hydrolase / phospholipase A2 / LPA acyltransferase: EAO27_02860.
  Phosphatidylglycerol => 1,2-Diacyl-sn-glycerol + 1,2-Diacyl-sn-glycerol. Phosphatidylglycerol + H2O <=> 1,2-Diacyl-sn-glycerol + sn-Glycerol 3-phosphate (R02027, EC 3.1.4.3). Catalysed by phospholipase C: EAO27_12760.

Name of this pathway: Glycerophospholipid metabolism - Sphingopyxis sp. YF1
KEGG pathway spyf00564
Class: Metabolism > Lipid metabolism

Modules complete in this genome
  Phosphatidylethanolamine (PE) biosynthesis, PA => PS => PE (M00093)
